Metabolic pathways - Pseudomonas sp. ATCC 13867 (part 2 of 9)
KEGG pathway pdr01100
Organism: Pseudomonas sp. ATCC 13867 (Prokaryotes > Bacteria > other Gammaproteobacteria > Pseudomonas)
Genes are placed on KEGG's reference pathway by orthology. The organism may not use every step.

## Heme biosynthesis, plants and bacteria, glutamate => heme (module M00121, complete in this genome)
3) (S)-4-Amino-5-oxopentanoate <=> 5-Aminolevulinate. 5-Aminolevulinate <=> (S)-4-Amino-5-oxopentanoate (R02272, EC 5.4.3.8). Catalysed by glutamate-1-semialdehyde 2,1-aminomutase: H681_03425, H681_24850.
4) 5-Aminolevulinate <=> Porphobilinogen. 2 5-Aminolevulinate <=> Porphobilinogen + 2 H2O (R00036, EC 4.2.1.24). Catalysed by porphobilinogen synthase: H681_01360.
5) Porphobilinogen <=> Hydroxymethylbilane. 4 Porphobilinogen + H2O <=> Hydroxymethylbilane + 4 Ammonia (R00084, EC 2.5.1.61). Catalysed by hydroxymethylbilane synthase: hemC (H681_01260).
6) Hydroxymethylbilane <=> Uroporphyrinogen III. Hydroxymethylbilane <=> Uroporphyrinogen III + H2O (R03165, EC 4.2.1.75). Catalysed by uroporphyrinogen-III synthase: H681_01265.
7) Uroporphyrinogen III <=> Coproporphyrinogen III. Uroporphyrinogen III <=> Coproporphyrinogen III + 4 CO2 (R03197, EC 4.1.1.37). Catalysed by uroporphyrinogen decarboxylase: hemE (H681_22585).
8) Coproporphyrinogen III <=> Protoporphyrinogen IX. Coproporphyrinogen III + Oxygen <=> Protoporphyrinogen IX + 2 CO2 + 2 H2O (R03220, EC 1.3.3.3). Catalysed by coproporphyrinogen III oxidase: H681_00330. Alternatively: Coproporphyrinogen III + 2 S-Adenosyl-L-methionine <=> Protoporphyrinogen IX + 2 CO2 + 2 L-Methionine + 2 5'-Deoxyadenosine (R06895, EC 1.3.98.3). Catalysed by oxygen-independent coproporphyrinogen III oxidase: H681_06975, H681_15195.
9) Protoporphyrinogen IX <=> Protoporphyrin. Protoporphyrinogen IX + 3 Acceptor <=> Protoporphyrin + 3 Reduced acceptor (R12605, EC 1.3.99.-). Catalysed by protoporphyrinogen IX oxidase: H681_02650.
10) Protoporphyrin <=> Heme. Protoporphyrin + Fe2+ <=> Heme + 2 H+ (R00310, EC 4.98.1.1). Catalysed by protoporphyrin/coproporphyrin ferrochelatase: hemH (H681_20570).

## Lysine biosynthesis, succinyl-DAP pathway, aspartate => lysine (module M00016, complete in this genome)
1) L-Aspartate <=> 4-Phospho-L-aspartate. ATP + L-Aspartate <=> ADP + 4-Phospho-L-aspartate (R00480, EC 2.7.2.4). Catalysed by aspartate kinase: H681_08655.
2) 4-Phospho-L-aspartate <=> L-Aspartate 4-semialdehyde. L-Aspartate 4-semialdehyde + Orthophosphate + NADP+ <=> 4-Phospho-L-aspartate + NADPH + H+ (R02291, EC 1.2.1.11). Catalysed by aspartate-semialdehyde dehydrogenase: H681_16700.
3) L-Aspartate 4-semialdehyde <=> (2S,4S)-4-Hydroxy-2,3,4,5-tetrahydrodipicolinate. L-Aspartate 4-semialdehyde + Pyruvate <=> (2S,4S)-4-Hydroxy-2,3,4,5-tetrahydrodipicolinate + H2O (R10147, EC 4.3.3.7). Catalysed by 4-hydroxy-tetrahydrodipicolinate synthase: H681_17720, H681_18840, H681_24965.
4) (2S,4S)-4-Hydroxy-2,3,4,5-tetrahydrodipicolinate <=> 2,3,4,5-Tetrahydrodipicolinate. 2,3,4,5-Tetrahydrodipicolinate + NAD+ + H2O <=> (2S,4S)-4-Hydroxy-2,3,4,5-tetrahydrodipicolinate + NADH + H+ (R04198, EC 1.17.1.8). Catalysed by 4-hydroxy-tetrahydrodipicolinate reductase: H681_21135. Alternatively: 2,3,4,5-Tetrahydrodipicolinate + NADP+ + H2O <=> (2S,4S)-4-Hydroxy-2,3,4,5-tetrahydrodipicolinate + NADPH + H+ (R04199, EC 1.17.1.8). Catalysed by 4-hydroxy-tetrahydrodipicolinate reductase: H681_21135.
5) 2,3,4,5-Tetrahydrodipicolinate <=> N-Succinyl-2-L-amino-6-oxoheptanedioate. Succinyl-CoA + 2,3,4,5-Tetrahydrodipicolinate + H2O <=> CoA + N-Succinyl-2-L-amino-6-oxoheptanedioate (R04365, EC 2.3.1.117). Catalysed by 2,3,4,5-tetrahydropyridine-2,6-dicarboxylate N-succinyltransferase: H681_07525.
6) N-Succinyl-2-L-amino-6-oxoheptanedioate <=> N-Succinyl-LL-2,6-diaminoheptanedioate. N-Succinyl-LL-2,6-diaminoheptanedioate + 2-Oxoglutarate <=> N-Succinyl-2-L-amino-6-oxoheptanedioate + L-Glutamate (R04475, EC 2.6.1.17). Catalysed by N-succinyldiaminopimelate aminotransferase: H681_07545.
7) N-Succinyl-LL-2,6-diaminoheptanedioate <=> LL-2,6-Diaminoheptanedioate. N-Succinyl-LL-2,6-diaminoheptanedioate + H2O <=> Succinate + LL-2,6-Diaminoheptanedioate (R02734, EC 3.5.1.18). Catalysed by succinyl-diaminopimelate desuccinylase: H681_07500.
8) LL-2,6-Diaminoheptanedioate <=> meso-2,6-Diaminoheptanedioate (R02735, EC 5.1.1.7). Catalysed by diaminopimelate epimerase: dapF (H681_23980).
9) meso-2,6-Diaminoheptanedioate <=> L-Lysine. meso-2,6-Diaminoheptanedioate <=> L-Lysine + CO2 (R00451, EC 4.1.1.20). Catalysed by diaminopimelate decarboxylase: H681_12855, H681_23975.

## Cobalamin biosynthesis, cobyrinate a,c-diamide => cobalamin (module M00122, complete in this genome)
1) Cob(II)yrinate a,c diamide <=> Adenosyl cobyrinate a,c diamide. 2 ATP + 2 Cob(II)yrinate a,c diamide + [Reduced NADPH---hemoprotein reductase] <=> 2 Triphosphate + 2 Adenosyl cobyrinate a,c diamide + [Oxidized NADPH---hemoprotein reductase] (R12184, EC 2.5.1.17). Catalysed by cob(I)alamin adenosyltransferase: H681_05690; cob(I)alamin adenosyltransferase: H681_18015.
2) Adenosyl cobyrinate a,c diamide <=> Adenosyl cobyrinate hexaamide. Adenosyl cobyrinate a,c diamide + 4 L-Glutamine + 4 ATP + 4 H2O <=> Adenosyl cobyrinate hexaamide + 4 L-Glutamate + 4 Orthophosphate + 4 ADP (R05225, EC 6.3.5.10). Catalysed by adenosylcobyric acid synthase: H681_17990.
3) Adenosyl cobyrinate hexaamide <=> Adenosyl cobinamide. ATP + Adenosyl cobyrinate hexaamide + (R)-1-Aminopropan-2-ol <=> ADP + Orthophosphate + Adenosyl cobinamide (R07302, EC 6.3.1.10). Catalysed by cobalamin biosynthesis protein CobC: H681_17995; adenosylcobinamide-phosphate synthase: H681_18000.
4) Adenosyl cobinamide <=> Adenosyl cobinamide phosphate. Adenosyl cobinamide + ATP <=> Adenosyl cobinamide phosphate + ADP (R05221, EC 2.7.1.156). Catalysed by adenosylcobinamide kinase / adenosylcobinamide-phosphate guanylyltransferase: cobU (H681_17985). Alternatively: Adenosyl cobinamide + GTP <=> Adenosyl cobinamide phosphate + GDP (R06558, EC 2.7.1.156). Catalysed by adenosylcobinamide kinase / adenosylcobinamide-phosphate guanylyltransferase: cobU.
Alternative to steps 3-4: Adenosyl cobyrinate hexaamide <=> Adenosyl cobinamide phosphate. Adenosyl cobyrinate hexaamide + D-1-Aminopropan-2-ol O-phosphate + ATP <=> Adenosyl cobinamide phosphate + ADP + Orthophosphate (R06529, EC 6.3.1.10). Catalysed by cobalamin biosynthesis protein CobC: H681_17995; adenosylcobinamide-phosphate synthase: H681_18000.
5) Adenosyl cobinamide phosphate <=> Adenosine-GDP-cobinamide. Adenosyl cobinamide phosphate + GTP <=> Adenosine-GDP-cobinamide + Diphosphate (R05222, EC 2.7.7.62). Catalysed by adenosylcobinamide kinase / adenosylcobinamide-phosphate guanylyltransferase: cobU.
6) New starting compound: Dimethylbenzimidazole <=> N1-(5-Phospho-alpha-D-ribosyl)-5,6-dimethylbenzimidazole. Nicotinate D-ribonucleotide + Dimethylbenzimidazole <=> Nicotinate + N1-(5-Phospho-alpha-D-ribosyl)-5,6-dimethylbenzimidazole + H+ (R04148, EC 2.4.2.21). Catalysed by nicotinate-nucleotide--dimethylbenzimidazole phosphoribosyltransferase: cobT (H681_17980).
7) N1-(5-Phospho-alpha-D-ribosyl)-5,6-dimethylbenzimidazole <=> alpha-Ribazole. N1-(5-Phospho-alpha-D-ribosyl)-5,6-dimethylbenzimidazole + H2O <=> alpha-Ribazole + Orthophosphate (R04594, EC 3.1.3.73). Catalysed by alpha-ribazole phosphatase: H681_17975.
8) Adenosine-GDP-cobinamide + alpha-Ribazole <=> Cobamide coenzyme. Cobamide coenzyme + GMP <=> Adenosine-GDP-cobinamide + alpha-Ribazole (R05223, EC 2.7.8.26). Catalysed by adenosylcobinamide-GDP ribazoletransferase: cobS (H681_17970).

## Pimeloyl-ACP biosynthesis, BioC-BioH pathway, malonyl-ACP => pimeloyl-ACP (module M00572, complete in this genome)
1) Malonyl-[acyl-carrier protein] <=> Malonyl-[acp] methyl ester. S-Adenosyl-L-methionine + Malonyl-[acyl-carrier protein] <=> S-Adenosyl-L-homocysteine + Malonyl-[acp] methyl ester (R09543, EC 2.1.1.197). Catalysed by malonyl-CoA O-methyltransferase: H681_02320.
2) Malonyl-[acp] methyl ester <=> 3-Ketoglutaryl-[acp] methyl ester. Malonyl-[acp] methyl ester + Malonyl-[acyl-carrier protein] <=> 3-Ketoglutaryl-[acp] methyl ester + CO2 + Acyl-carrier protein (R10115, EC 2.3.1.179, 2.3.1.41). Catalysed by 3-oxoacyl-[acyl-carrier-protein] synthase I: H681_09905; 3-oxoacyl-[acyl-carrier-protein] synthase II: H681_16035.
3) 3-Ketoglutaryl-[acp] methyl ester <=> 3-Hydroxyglutaryl-[acp] methyl ester. 3-Ketoglutaryl-[acp] methyl ester + NADPH + H+ <=> 3-Hydroxyglutaryl-[acp] methyl ester + NADP+ (R10116, EC 1.1.1.100). Catalysed by 3-oxoacyl-[acyl-carrier protein] reductase: fabG, H681_10115, H681_12330, H681_24845.
4) 3-Hydroxyglutaryl-[acp] methyl ester <=> Enoylglutaryl-[acp] methyl ester. 3-Hydroxyglutaryl-[acp] methyl ester <=> Enoylglutaryl-[acp] methyl ester + H2O (R10117, EC 4.2.1.59). Catalysed by 3-hydroxyacyl-[acyl-carrier-protein] dehydratase: fabZ.
5) Enoylglutaryl-[acp] methyl ester <=> Glutaryl-[acp] methyl ester. Enoylglutaryl-[acp] methyl ester + NADPH + H+ <=> Glutaryl-[acp] methyl ester + NADP+ (R10118, EC 1.3.1.10). Catalysed by enoyl-[acyl-carrier protein] reductase I: H681_10805.
6) Glutaryl-[acp] methyl ester <=> 3-Ketopimeloyl-[acp] methyl ester. Glutaryl-[acp] methyl ester + Malonyl-[acyl-carrier protein] <=> 3-Ketopimeloyl-[acp] methyl ester + CO2 + Acyl-carrier protein (R10119, EC 2.3.1.179, 2.3.1.41). Catalysed by 3-oxoacyl-[acyl-carrier-protein] synthase I: H681_09905; 3-oxoacyl-[acyl-carrier-protein] synthase II: H681_16035.
7) 3-Ketopimeloyl-[acp] methyl ester <=> 3-Hydroxypimeloyl-[acp] methyl ester. 3-Ketopimeloyl-[acp] methyl ester + NADPH + H+ <=> 3-Hydroxypimeloyl-[acp] methyl ester + NADP+ (R10120, EC 1.1.1.100). Catalysed by 3-oxoacyl-[acyl-carrier protein] reductase: fabG, H681_10115, H681_12330, H681_24845.
8) 3-Hydroxypimeloyl-[acp] methyl ester <=> Enoylpimeloyl-[acp] methyl ester. 3-Hydroxypimeloyl-[acp] methyl ester <=> Enoylpimeloyl-[acp] methyl ester + H2O (R10121, EC 4.2.1.59). Catalysed by 3-hydroxyacyl-[acyl-carrier-protein] dehydratase: fabZ.
9) Enoylpimeloyl-[acp] methyl ester <=> Pimeloyl-[acyl-carrier protein] methyl ester. Enoylpimeloyl-[acp] methyl ester + NADPH + H+ <=> Pimeloyl-[acyl-carrier protein] methyl ester + NADP+ (R10122, EC 1.3.1.10). Catalysed by enoyl-[acyl-carrier protein] reductase I: H681_10805.
10) Pimeloyl-[acyl-carrier protein] methyl ester <=> Pimeloyl-[acyl-carrier protein]. Pimeloyl-[acyl-carrier protein] methyl ester + H2O <=> Pimeloyl-[acyl-carrier protein] + Methanol (R09725, EC 3.1.1.85). Catalysed by pimeloyl-[acyl-carrier protein] methyl ester esterase: H681_02315.

## Lysine degradation, bacteria, L-lysine => glutarate => succinate/acetyl-CoA (module M00957, complete in this genome)
1) L-Lysine <=> 5-Aminopentanamide. L-Lysine + Oxygen <=> 5-Aminopentanamide + CO2 + H2O (R00449, EC 1.13.12.2). Catalysed by lysine 2-monooxygenase: H681_11755.
2) 5-Aminopentanamide <=> 5-Aminopentanoate. 5-Aminopentanamide + H2O <=> 5-Aminopentanoate + Ammonia (R02273, EC 3.5.1.30). Catalysed by 5-aminopentanamidase: H681_11750.
3) 5-Aminopentanoate <=> 5-Oxopentanoate. 5-Aminopentanoate + 2-Oxoglutarate <=> 5-Oxopentanoate + L-Glutamate (R02274, EC 2.6.1.48). Catalysed by 5-aminovalerate/4-aminobutyrate aminotransferase: H681_01240.
4) 5-Oxopentanoate <=> Glutarate. 5-Oxopentanoate + NAD+ + H2O <=> Glutarate + NADH + H+ (R02401, EC 1.2.1.20). Catalysed by succinate-semialdehyde dehydrogenase / glutarate-semialdehyde dehydrogenase: gabD (H681_01235).
5) Glutarate + 2-Oxoglutarate <=> (S)-2-Hydroxyglutarate + Succinate. Reaction R12216. No gene is listed for this step.
6) (S)-2-Hydroxyglutarate <=> 2-Oxoglutarate. (S)-2-Hydroxyglutarate + Quinone <=> 2-Oxoglutarate + Hydroquinone (R12217, EC 1.1.5.13). Catalysed by (S)-2-hydroxyglutarate dehydrogenase: H681_15375.
7) From the product of step 4: Glutarate <=> Glutaryl-CoA. Glutarate + Succinyl-CoA <=> Glutaryl-CoA + Succinate (R13035, EC 2.8.3.-). Catalysed by glutaryl-CoA transferase: H681_22780.
8) Glutaryl-CoA <=> Crotonoyl-CoA. Glutaryl-CoA + Electron-transferring flavoprotein <=> Crotonoyl-CoA + Reduced electron-transferring flavoprotein + CO2 (R02488, EC 1.3.8.6). Catalysed by glutaryl-CoA dehydrogenase: H681_22775.
9) Crotonoyl-CoA <=> (S)-3-Hydroxybutanoyl-CoA. Reaction R03026 (H681_07030, H681_10445, fadB), as in step 26 of module M00087.
10) (S)-3-Hydroxybutanoyl-CoA <=> Acetoacetyl-CoA. Reaction R01975 (H681_10445, fadB, H681_00470, H681_19800), as in step 27 of module M00087.
11) Acetoacetyl-CoA <=> Acetyl-CoA. Reaction R00238 (H681_10440, H681_11650, H681_13090, H681_19750, H681_20105, H681_21410, H681_08200, fadA), as in step 28 of module M00087.

## Riboflavin biosynthesis, plants and bacteria, GTP => riboflavin/FMN/FAD (module M00125, complete in this genome)
1) GTP <=> 2,5-Diamino-6-(5-phospho-D-ribosylamino)pyrimidin-4(3H)-one. GTP + 4 H2O <=> Formate + 2,5-Diamino-6-(5-phospho-D-ribosylamino)pyrimidin-4(3H)-one + 2 Orthophosphate (R00425, EC 3.5.4.25). Catalysed by GTP cyclohydrolase II: ribA (H681_03220); 3,4-dihydroxy 2-butanone 4-phosphate synthase / GTP cyclohydrolase II: H681_03185.
2) 2,5-Diamino-6-(5-phospho-D-ribosylamino)pyrimidin-4(3H)-one <=> 5-Amino-6-(5'-phosphoribosylamino)uracil. 2,5-Diamino-6-(5-phospho-D-ribosylamino)pyrimidin-4(3H)-one + H2O <=> 5-Amino-6-(5'-phosphoribosylamino)uracil + Ammonia (R03459, EC 3.5.4.26). Catalysed by diaminohydroxyphosphoribosylaminopyrimidine deaminase / 5-amino-6-(5-phosphoribosylamino)uracil reductase: H681_03175.
3) 5-Amino-6-(5'-phosphoribosylamino)uracil <=> 5-Amino-6-(5'-phospho-D-ribitylamino)uracil. 5-Amino-6-(5'-phospho-D-ribitylamino)uracil + NADP+ <=> 5-Amino-6-(5'-phosphoribosylamino)uracil + NADPH + H+ (R03458, EC 1.1.1.193). Catalysed by diaminohydroxyphosphoribosylaminopyrimidine deaminase / 5-amino-6-(5-phosphoribosylamino)uracil reductase: H681_03175.
4) 5-Amino-6-(5'-phospho-D-ribitylamino)uracil <=> 5-Amino-6-(1-D-ribitylamino)uracil. 5-Amino-6-(5'-phospho-D-ribitylamino)uracil + H2O <=> 5-Amino-6-(1-D-ribitylamino)uracil + Orthophosphate (R07280, EC 3.1.3.104). Catalysed by FMN hydrolase / 5-amino-6-(5-phospho-D-ribitylamino)uracil phosphatase: H681_23995.
5) New starting compound: D-Ribulose 5-phosphate <=> L-3,4-Dihydroxybutan-2-one 4-phosphate. D-Ribulose 5-phosphate <=> L-3,4-Dihydroxybutan-2-one 4-phosphate + Formate (R07281, EC 4.1.99.12). Catalysed by 3,4-dihydroxy 2-butanone 4-phosphate synthase / GTP cyclohydrolase II: H681_03185.
6) 5-Amino-6-(1-D-ribitylamino)uracil + L-3,4-Dihydroxybutan-2-one 4-phosphate <=> 6,7-Dimethyl-8-(D-ribityl)lumazine. 5-Amino-6-(1-D-ribitylamino)uracil + L-3,4-Dihydroxybutan-2-one 4-phosphate <=> 6,7-Dimethyl-8-(D-ribityl)lumazine + 2 H2O + Orthophosphate (R04457, EC 2.5.1.78). Catalysed by 6,7-dimethyl-8-ribityllumazine synthase: ribH (H681_03190).
7) 6,7-Dimethyl-8-(D-ribityl)lumazine <=> Riboflavin. 2 6,7-Dimethyl-8-(D-ribityl)lumazine <=> Riboflavin + 5-Amino-6-(1-D-ribitylamino)uracil (R00066, EC 2.5.1.9). Catalysed by riboflavin synthase: H681_03180.
8) Riboflavin <=> FMN. ATP + Riboflavin <=> ADP + FMN (R00549, EC 2.7.1.26). Catalysed by riboflavin kinase / FMN adenylyltransferase: H681_04675.
9) FMN <=> FAD. ATP + FMN <=> Diphosphate + FAD (R00161, EC 2.7.7.2). Catalysed by riboflavin kinase / FMN adenylyltransferase: H681_04675.

## Histidine biosynthesis, PRPP => histidine (module M00026, complete in this genome)
1) 5-Phospho-alpha-D-ribose 1-diphosphate <=> 1-(5-Phospho-D-ribosyl)-ATP. 1-(5-Phospho-D-ribosyl)-ATP + Diphosphate <=> ATP + 5-Phospho-alpha-D-ribose 1-diphosphate (R01071, EC 2.4.2.17). Catalysed by ATP phosphoribosyltransferase: hisG (H681_05445); ATP phosphoribosyltransferase regulatory subunit: hisZ (H681_22120).
2) 1-(5-Phospho-D-ribosyl)-ATP <=> Phosphoribosyl-AMP. 1-(5-Phospho-D-ribosyl)-ATP + H2O <=> Phosphoribosyl-AMP + Diphosphate (R04035, EC 3.6.1.31). Catalysed by phosphoribosyl-ATP pyrophosphohydrolase: hisE (H681_01980).
3) Phosphoribosyl-AMP <=> 5-(5-Phospho-D-ribosylaminoformimino)-1-(5-phosphoribosyl)-imidazole-4-carboxamide. Phosphoribosyl-AMP + H2O <=> 5-(5-Phospho-D-ribosylaminoformimino)-1-(5-phosphoribosyl)-imidazole-4-carboxamide (R04037, EC 3.5.4.19). Catalysed by phosphoribosyl-AMP cyclohydrolase: hisI (H681_01985).
4) 5-(5-Phospho-D-ribosylaminoformimino)-1-(5-phosphoribosyl)-imidazole-4-carboxamide <=> N-(5'-Phospho-D-1'-ribulosylformimino)-5-amino-1-(5''-phospho-D-ribosyl)-4-imidazolecarboxamide (R04640, EC 5.3.1.16). Catalysed by phosphoribosylformimino-5-aminoimidazole carboxamide ribotide isomerase: H681_23055.
5) N-(5'-Phospho-D-1'-ribulosylformimino)-5-amino-1-(5''-phospho-D-ribosyl)-4-imidazolecarboxamide <=> D-erythro-1-(Imidazol-4-yl)glycerol 3-phosphate. N-(5'-Phospho-D-1'-ribulosylformimino)-5-amino-1-(5''-phospho-D-ribosyl)-4-imidazolecarboxamide + L-Glutamine <=> D-erythro-1-(Imidazol-4-yl)glycerol 3-phosphate + 1-(5'-Phosphoribosyl)-5-amino-4-imidazolecarboxamide + L-Glutamate (R04558, EC 4.3.2.10). Catalysed by imidazole glycerol-phosphate synthase subunit HisF: H681_23050; imidazole glycerol-phosphate synthase subunit HisH: hisH (H681_23065).
6) D-erythro-1-(Imidazol-4-yl)glycerol 3-phosphate <=> 3-(Imidazol-4-yl)-2-oxopropyl phosphate. D-erythro-1-(Imidazol-4-yl)glycerol 3-phosphate <=> 3-(Imidazol-4-yl)-2-oxopropyl phosphate + H2O (R03457, EC 4.2.1.19). Catalysed by imidazoleglycerol-phosphate dehydratase: hisB (H681_23070).
7) 3-(Imidazol-4-yl)-2-oxopropyl phosphate <=> L-Histidinol phosphate. L-Histidinol phosphate + 2-Oxoglutarate <=> 3-(Imidazol-4-yl)-2-oxopropyl phosphate + L-Glutamate (R03243, EC 2.6.1.9). Catalysed by histidinol-phosphate aminotransferase: H681_05455, H681_17110.
8) L-Histidinol phosphate <=> L-Histidinol. Reaction R03013. No gene is listed for this step.
9) L-Histidinol <=> L-Histidinal. L-Histidinol + NAD+ <=> L-Histidinal + NADH + H+ (R03012, EC 1.1.1.23). Catalysed by histidinol dehydrogenase: hisD (H681_05450).
10) L-Histidinal <=> L-Histidine. L-Histidinal + H2O + NAD+ <=> L-Histidine + NADH + H+ (R01163, EC 1.1.1.23). Catalysed by histidinol dehydrogenase: hisD.

## Methionine salvage pathway (module M00034, complete in this genome)
1) L-Methionine <=> S-Adenosyl-L-methionine. Orthophosphate + Diphosphate + S-Adenosyl-L-methionine <=> ATP + L-Methionine + H2O (R00177, EC 2.5.1.6). Catalysed by S-adenosylmethionine synthetase: H681_22695.
2) S-Adenosyl-L-methionine <=> S-Adenosylmethioninamine. S-Adenosyl-L-methionine + H+ <=> S-Adenosylmethioninamine + CO2 (R00178, EC 4.1.1.50). Catalysed by S-adenosylmethionine decarboxylase: H681_02615.
3) S-Adenosylmethioninamine <=> 5'-Methylthioadenosine. S-Adenosylmethioninamine + Putrescine <=> 5'-Methylthioadenosine + Spermidine (R01920, EC 2.5.1.16). Catalysed by spermidine synthase: H681_10355, H681_12175.
4) 5'-Methylthioadenosine <=> 5-Methylthio-D-ribose. Reaction R01401. No gene is listed for this step.
5) 5-Methylthio-D-ribose <=> S-Methyl-5-thio-D-ribose 1-phosphate. Reaction R04143. No gene is listed for this step.
Alternative to steps 4-5: 5'-Methylthioadenosine <=> S-Methyl-5-thio-D-ribose 1-phosphate. 5'-Methylthioadenosine + Orthophosphate <=> Adenine + S-Methyl-5-thio-D-ribose 1-phosphate (R01402, EC 2.4.2.28). Catalysed by purine-nucleoside/S-methyl-5'-thioadenosine phosphorylase / adenosine deaminase: H681_04765.
6) S-Methyl-5-thio-D-ribose 1-phosphate <=> S-Methyl-5-thio-D-ribulose 1-phosphate (R04420, EC 5.3.1.23). Catalysed by methylthioribose-1-phosphate isomerase: mtnA (H681_17130).
7) S-Methyl-5-thio-D-ribulose 1-phosphate <=> 2,3-Diketo-5-methylthiopentyl-1-phosphate. S-Methyl-5-thio-D-ribulose 1-phosphate <=> 2,3-Diketo-5-methylthiopentyl-1-phosphate + H2O (R07392, EC 4.2.1.109). Catalysed by methylthioribulose-1-phosphate dehydratase: H681_10320.
8) 2,3-Diketo-5-methylthiopentyl-1-phosphate <=> 2-Hydroxy-3-keto-5-methylthiopentenyl-1-phosphate. Reaction R07393. No gene is listed for this step.
9) 2-Hydroxy-3-keto-5-methylthiopentenyl-1-phosphate <=> 1,2-Dihydroxy-5-(methylthio)pent-1-en-3-one. Reaction R07394. No gene is listed for this step.
Alternative to steps 8-9: 2,3-Diketo-5-methylthiopentyl-1-phosphate <=> 1,2-Dihydroxy-5-(methylthio)pent-1-en-3-one. 2,3-Diketo-5-methylthiopentyl-1-phosphate + H2O <=> 1,2-Dihydroxy-5-(methylthio)pent-1-en-3-one + Orthophosphate (R07395, EC 3.1.3.77). Catalysed by enolase-phosphatase E1: H681_10330.
10) 1,2-Dihydroxy-5-(methylthio)pent-1-en-3-one <=> 4-Methylthio-2-oxobutanoic acid. 1,2-Dihydroxy-5-(methylthio)pent-1-en-3-one + Oxygen <=> 4-Methylthio-2-oxobutanoic acid + Formate (R07364, EC 1.13.11.54). Catalysed by 1,2-dihydroxy-3-keto-5-methylthiopentene dioxygenase: H681_10325.
11) 4-Methylthio-2-oxobutanoic acid <=> L-Methionine. 4-Methylthio-2-oxobutanoic acid + L-Glutamate <=> L-Methionine + 2-Oxoglutarate (R07396, EC 2.6.1.57). Catalysed by aromatic-amino-acid transaminase: H681_16815.

## Leucine degradation, leucine => acetoacetate + acetyl-CoA (module M00036, complete in this genome)
1) L-Leucine <=> 4-Methyl-2-oxopentanoate. L-Leucine + 2-Oxoglutarate <=> 4-Methyl-2-oxopentanoate + L-Glutamate (R01090, EC 2.6.1.42). Catalysed by branched-chain amino acid aminotransferase: H681_03445.
2) 4-Methyl-2-oxopentanoate + Enzyme N6-(lipoyl)lysine => [Dihydrolipoyllysine-residue (2-methylpropanoyl)transferase] S-(3-methylbutanoyl)dihydrolipoyllysine. 4-Methyl-2-oxopentanoate + Thiamin diphosphate <=> 3-Methyl-1-hydroxybutyl-ThPP + CO2 (R07601, EC 1.2.4.4). Catalysed by 2-oxoisovalerate dehydrogenase E1 component subunit alpha: H681_13005; 2-oxoisovalerate dehydrogenase E1 component subunit beta: H681_13010. Then: 3-Methyl-1-hydroxybutyl-ThPP + Enzyme N6-(lipoyl)lysine <=> [Dihydrolipoyllysine-residue (2-methylpropanoyl)transferase] S-(3-methylbutanoyl)dihydrolipoyllysine + Thiamin diphosphate (R07602, EC 1.2.4.4). Catalysed by 2-oxoisovalerate dehydrogenase E1 component subunit alpha: H681_13005; 2-oxoisovalerate dehydrogenase E1 component subunit beta: H681_13010.
3) [Dihydrolipoyllysine-residue (2-methylpropanoyl)transferase] S-(3-methylbutanoyl)dihydrolipoyllysine <=> 3-Methylbutanoyl-CoA + Enzyme N6-(dihydrolipoyl)lysine. 3-Methylbutanoyl-CoA + Enzyme N6-(dihydrolipoyl)lysine <=> CoA + [Dihydrolipoyllysine-residue (2-methylpropanoyl)transferase] S-(3-methylbutanoyl)dihydrolipoyllysine (R04097, EC 2.3.1.168). Catalysed by 2-oxoisovalerate dehydrogenase E2 component (dihydrolipoyl transacylase): H681_13015.
4) Enzyme N6-(dihydrolipoyl)lysine <=> Enzyme N6-(lipoyl)lysine. Reaction R07618 (H681_11010, H681_13020, H681_13955), as in step 6 of module M00009.
5) From the product of step 3: 3-Methylbutanoyl-CoA <=> 3-Methylcrotonyl-CoA. 3-Methylbutanoyl-CoA + FAD <=> 3-Methylcrotonyl-CoA + FADH2 (R04095, EC 1.3.8.4, 1.3.8.7). Catalysed by acyl-CoA dehydrogenase: H681_11665, H681_12250, H681_12275, H681_12280, H681_15245, H681_19735, H681_22380, H681_24945; isovaleryl-CoA dehydrogenase: H681_11440.
6) 3-Methylcrotonyl-CoA <=> 3-Methylglutaconyl-CoA. ATP + 3-Methylcrotonyl-CoA + HCO3- <=> ADP + Orthophosphate + 3-Methylglutaconyl-CoA (R04138, EC 6.4.1.4). Catalysed by 3-methylcrotonyl-CoA carboxylase alpha subunit: H681_11425; 3-methylcrotonyl-CoA carboxylase beta subunit: H681_11435.
7) 3-Methylglutaconyl-CoA <=> (S)-3-Hydroxy-3-methylglutaryl-CoA. (S)-3-Hydroxy-3-methylglutaryl-CoA <=> 3-Methylglutaconyl-CoA + H2O (R02085, EC 4.2.1.18). Catalysed by methylglutaconyl-CoA hydratase: H681_11430.
8) (S)-3-Hydroxy-3-methylglutaryl-CoA <=> Acetoacetate. (S)-3-Hydroxy-3-methylglutaryl-CoA <=> Acetyl-CoA + Acetoacetate (R01360, EC 4.1.3.4). Catalysed by hydroxymethylglutaryl-CoA lyase: H681_11420.

## Ubiquinone biosynthesis, prokaryotes, chorismate (+ polyprenyl-PP) => ubiquinol (module M00117, complete in this genome)
1) Chorismate <=> 4-Hydroxybenzoate. 4-Hydroxybenzoate + Pyruvate <=> Chorismate (R01302, EC 4.1.3.40). Catalysed by chorismate lyase: H681_24315.
2) 4-Hydroxybenzoate + all-trans-Polyprenyl diphosphate <=> 4-Hydroxy-3-polyprenylbenzoate. all-trans-Polyprenyl diphosphate + 4-Hydroxybenzoate <=> 4-Hydroxy-3-polyprenylbenzoate + Diphosphate (R05000, EC 2.5.1.39). Catalysed by 4-hydroxybenzoate polyprenyltransferase: ubiA (H681_24320).
3) 4-Hydroxy-3-polyprenylbenzoate <=> 2-Polyprenylphenol. 2-Polyprenylphenol + CO2 <=> 4-Hydroxy-3-polyprenylbenzoate (R04985, EC 4.1.1.98). Catalysed by 4-hydroxy-3-polyprenylbenzoate decarboxylase: H681_01385; flavin prenyltransferase: H681_04065.
4) 2-Polyprenylphenol <=> 2-Polyprenyl-6-hydroxyphenol. 2-Polyprenylphenol + NADPH + H+ + Oxygen <=> 2-Polyprenyl-6-hydroxyphenol + NADP+ + H2O (R08768, EC 1.14.13.240). Catalysed by 2-polyprenylphenol 6-hydroxylase: H681_01465.
5) 2-Polyprenyl-6-hydroxyphenol <=> 2-Polyprenyl-6-methoxyphenol. 2-Polyprenyl-6-hydroxyphenol + S-Adenosyl-L-methionine <=> 2-Polyprenyl-6-methoxyphenol + S-Adenosyl-L-homocysteine (R08769, EC 2.1.1.222). Catalysed by 2-polyprenyl-6-hydroxyphenyl methylase / 3-demethylubiquinone-9 3-methyltransferase: H681_17140.
6) 2-Polyprenyl-6-methoxyphenol <=> 2-Methoxy-6-all-trans-polyprenyl-1,4-benzoquinol. 2-Polyprenyl-6-methoxyphenol + Oxygen <=> 2-Methoxy-6-all-trans-polyprenyl-1,4-benzoquinol + H2O (R12658, EC 1.14.13.-). Catalysed by 2-octaprenyl-6-methoxyphenol hydroxylase: H681_01460.
7) 2-Methoxy-6-all-trans-polyprenyl-1,4-benzoquinol <=> 5-Methoxy-2-methyl-3-(all-trans-polyprenyl)benzene-1,4-diol. S-Adenosyl-L-methionine + 2-Methoxy-6-all-trans-polyprenyl-1,4-benzoquinol <=> S-Adenosyl-L-homocysteine + 5-Methoxy-2-methyl-3-(all-trans-polyprenyl)benzene-1,4-diol (R09737, EC 2.1.1.201). Catalysed by demethylmenaquinone methyltransferase / 2-methoxy-6-polyprenyl-1,4-benzoquinol methylase: ubiE (H681_02000).
8) 5-Methoxy-2-methyl-3-(all-trans-polyprenyl)benzene-1,4-diol <=> 3-Demethylubiquinol. 5-Methoxy-2-methyl-3-(all-trans-polyprenyl)benzene-1,4-diol + Reduced acceptor + Oxygen <=> 3-Demethylubiquinol + Acceptor + H2O (R12067, EC 1.14.99.60). Catalysed by 3-demethoxyubiquinol 3-hydroxylase: H681_02620.
9) 3-Demethylubiquinol <=> Ubiquinol. S-Adenosyl-L-methionine + 3-Demethylubiquinol <=> S-Adenosyl-L-homocysteine + Ubiquinol (R12657, EC 2.1.1.64). Catalysed by 2-polyprenyl-6-hydroxyphenyl methylase / 3-demethylubiquinone-9 3-methyltransferase: H681_17140.

## C5 isoprenoid biosynthesis, non-mevalonate pathway (module M00096, complete in this genome)
1) D-Glyceraldehyde 3-phosphate + Pyruvate <=> 1-Deoxy-D-xylulose 5-phosphate. Pyruvate + D-Glyceraldehyde 3-phosphate <=> 1-Deoxy-D-xylulose 5-phosphate + CO2 (R05636, EC 2.2.1.7). Catalysed by 1-deoxy-D-xylulose-5-phosphate synthase: H681_03690.
2) 1-Deoxy-D-xylulose 5-phosphate <=> 2-C-Methyl-D-erythritol 4-phosphate. 2-C-Methyl-D-erythritol 4-phosphate + NADP+ <=> 1-Deoxy-D-xylulose 5-phosphate + NADPH + H+ (R05688, EC 1.1.1.267). Catalysed by 1-deoxy-D-xylulose-5-phosphate reductoisomerase: H681_07590.
3) 2-C-Methyl-D-erythritol 4-phosphate <=> 4-(Cytidine 5'-diphospho)-2-C-methyl-D-erythritol. 2-C-Methyl-D-erythritol 4-phosphate + CTP <=> 4-(Cytidine 5'-diphospho)-2-C-methyl-D-erythritol + Diphosphate (R05633, EC 2.7.7.60). Catalysed by 2-C-methyl-D-erythritol 4-phosphate cytidylyltransferase: ispD (H681_07670).
4) 4-(Cytidine 5'-diphospho)-2-C-methyl-D-erythritol <=> 2-Phospho-4-(cytidine 5'-diphospho)-2-C-methyl-D-erythritol. 4-(Cytidine 5'-diphospho)-2-C-methyl-D-erythritol + ATP <=> 2-Phospho-4-(cytidine 5'-diphospho)-2-C-methyl-D-erythritol + ADP (R05634, EC 2.7.1.148). Catalysed by 4-diphosphocytidyl-2-C-methyl-D-erythritol kinase: ipk (H681_20655).
5) 2-Phospho-4-(cytidine 5'-diphospho)-2-C-methyl-D-erythritol <=> 2-C-Methyl-D-erythritol 2,4-cyclodiphosphate. 2-Phospho-4-(cytidine 5'-diphospho)-2-C-methyl-D-erythritol <=> 2-C-Methyl-D-erythritol 2,4-cyclodiphosphate + CMP (R05637, EC 4.6.1.12). Catalysed by 2-C-methyl-D-erythritol 2,4-cyclodiphosphate synthase: ispF (H681_07700).
6) 2-C-Methyl-D-erythritol 2,4-cyclodiphosphate <=> 1-Hydroxy-2-methyl-2-butenyl 4-diphosphate. 2-C-Methyl-D-erythritol 2,4-cyclodiphosphate + 2 Reduced ferredoxin <=> 1-Hydroxy-2-methyl-2-butenyl 4-diphosphate + H2O + 2 Oxidized ferredoxin (R08689, EC 1.17.7.1). Catalysed by (E)-4-hydroxy-3-methylbut-2-enyl-diphosphate synthase: ispG (H681_18880). Alternatively: 1-Hydroxy-2-methyl-2-butenyl 4-diphosphate + H2O + Oxidized flavodoxin <=> 2-C-Methyl-D-erythritol 2,4-cyclodiphosphate + Reduced flavodoxin (R10859, EC 1.17.7.3). Catalysed by (E)-4-hydroxy-3-methylbut-2-enyl-diphosphate synthase: ispG.
7) 1-Hydroxy-2-methyl-2-butenyl 4-diphosphate <=> Isopentenyl diphosphate. 1-Hydroxy-2-methyl-2-butenyl 4-diphosphate + 2 Reduced ferredoxin + 2 H+ <=> Isopentenyl diphosphate + 2 Oxidized ferredoxin + H2O (R05884, EC 1.17.7.4). Catalysed by 4-hydroxy-3-methylbut-2-en-1-yl diphosphate reductase: ispH (H681_04695).
8) Isopentenyl diphosphate <=> Dimethylallyl diphosphate (R01123, EC 5.3.3.2). Catalysed by isopentenyl-diphosphate Delta-isomerase: H681_21570.

## Deoxyribonucleotide biosynthesis, ADP/GDP/CDP/UDP => dATP/dGTP/dCTP/dUTP (module M00053, complete in this genome)
1) ADP <=> dADP. dADP + Thioredoxin disulfide + H2O <=> Thioredoxin + ADP (R02017, EC 1.17.4.1). Catalysed by ribonucleoside-diphosphate reductase alpha chain: H681_01015, H681_09370; ribonucleoside-diphosphate reductase beta chain: H681_09365.
2) dADP <=> dATP. ATP + dADP <=> ADP + dATP (R01137, EC 2.7.4.6). Catalysed by nucleoside-diphosphate kinase: ndk (H681_18900).
3) New starting compound: GDP <=> dGDP. dGDP + Thioredoxin disulfide + H2O <=> GDP + Thioredoxin (R02019, EC 1.17.4.1). Catalysed by ribonucleoside-diphosphate reductase alpha chain: H681_01015, H681_09370; ribonucleoside-diphosphate reductase beta chain: H681_09365.
4) dGDP <=> dGTP. ATP + dGDP <=> ADP + dGTP (R01857, EC 2.7.4.6). Catalysed by nucleoside-diphosphate kinase: ndk.
5) New starting compound: CDP <=> dCDP. dCDP + Thioredoxin disulfide + H2O <=> Thioredoxin + CDP (R02024, EC 1.17.4.1). Catalysed by ribonucleoside-diphosphate reductase alpha chain: H681_01015, H681_09370; ribonucleoside-diphosphate reductase beta chain: H681_09365.
6) dCDP <=> dCTP. ATP + dCDP <=> ADP + dCTP (R02326, EC 2.7.4.6). Catalysed by nucleoside-diphosphate kinase: ndk.
7) New starting compound: UDP <=> dUDP. dUDP + Thioredoxin disulfide + H2O <=> Thioredoxin + UDP (R02018, EC 1.17.4.1). Catalysed by ribonucleoside-diphosphate reductase alpha chain: H681_01015, H681_09370; ribonucleoside-diphosphate reductase beta chain: H681_09365.
8) dUDP <=> dUTP. ATP + dUDP <=> ADP + dUTP (R02331, EC 2.7.4.6). Catalysed by nucleoside-diphosphate kinase: ndk.

## Gluconeogenesis, oxaloacetate => fructose-6P (module M00003, complete in this genome)
1) Oxaloacetate <=> Phosphoenolpyruvate. ATP + Oxaloacetate <=> ADP + Phosphoenolpyruvate + CO2 (R00341, EC 4.1.1.49). Catalysed by phosphoenolpyruvate carboxykinase (ATP): H681_23435.
2) Phosphoenolpyruvate <=> 2-Phospho-D-glycerate. 2-Phospho-D-glycerate <=> Phosphoenolpyruvate + H2O (R00658, EC 4.2.1.11). Catalysed by enolase 1/2/3: eno (H681_07660).
3) 2-Phospho-D-glycerate <=> 3-Phospho-D-glycerate (R01518, EC 5.4.2.12). Catalysed by 2,3-bisphosphoglycerate-independent phosphoglycerate mutase: H681_23020.
4) 3-Phospho-D-glycerate <=> 3-Phospho-D-glyceroyl phosphate. ATP + 3-Phospho-D-glycerate <=> ADP + 3-Phospho-D-glyceroyl phosphate (R01512, EC 2.7.2.3). Catalysed by phosphoglycerate kinase: pgk (H681_22675).
5) 3-Phospho-D-glyceroyl phosphate <=> D-Glyceraldehyde 3-phosphate. D-Glyceraldehyde 3-phosphate + Orthophosphate + NAD+ <=> 3-Phospho-D-glyceroyl phosphate + NADH + H+ (R01061, EC 1.2.1.12). Catalysed by glyceraldehyde 3-phosphate dehydrogenase (phosphorylating): H681_16185, H681_16920.
6) D-Glyceraldehyde 3-phosphate <=> Glycerone phosphate (R01015, EC 5.3.1.1). Catalysed by triosephosphate isomerase (TIM): tpiA (H681_21080).
7) Glycerone phosphate + D-Glyceraldehyde 3-phosphate <=> D-Fructose 1,6-bisphosphate. D-Fructose 1,6-bisphosphate <=> Glycerone phosphate + D-Glyceraldehyde 3-phosphate (R01068, EC 4.1.2.13). Catalysed by fructose-bisphosphate aldolase, class II: H681_22665.
8) D-Fructose 1,6-bisphosphate <=> D-Fructose 6-phosphate. D-Fructose 1,6-bisphosphate + H2O <=> D-Fructose 6-phosphate + Orthophosphate (R00762, EC 3.1.3.11). Catalysed by fructose-1,6-bisphosphatase I: H681_22935.
